One subsystem of ipfasbml (Nexia23/Plasmodium_abs_FBA), a genome-scale metabolic model of Plasmodium falciparum 3D7: 5 reactions.

1. T_c_to_n_C00001
   H2O [cytoplasm] <-> H2O [nucleus]

2. T_c_to_n_C00009
   Orthophosphate [cytoplasm] <-> Orthophosphate [nucleus]

3. T_c_to_n_C00019
   S-Adenosyl-L-methionine [cytoplasm] <-> S-Adenosyl-L-methionine [nucleus]

4. T_c_to_n_C00021
   S-Adenosyl-L-homocysteine [cytoplasm] <-> S-Adenosyl-L-homocysteine [nucleus]

5. T_c_to_n_C00080
   H+ [cytoplasm] <-> H+ [nucleus]

Subsystem: Transport between c and n